Carbohydrate Metabolism in an organism or community that the file does not name
Subsystem of YT_bin_34_pep (JianfengLiu1/Biohydrogen_GEMs_iMeta), a genome-scale metabolic model of an organism or community that the file does not name. It holds 3 reactions and 3 genes.
The model file names no subsystems; reactions are grouped by the subsystem or pathway that their identifiers have in BiGG, VMH, KEGG or MetaCyc, so a group may be only a fragment of its pathway.

reaction | equation | compartment | EC | gene rule | PMID
Acetolactate decarboxylase | (S)-2-Acetolactate + H+ → R Acetoin + CO2 | cytosol | 4.1.1.5 | YT_bin_34_GM000158 | -
Arabino-3-hexulose-6-P Isomerase | D-Fructose 6-phosphate → Arabino-3-hexulose-6-P | cytosol | - | YT_bin_34_GM000878 | -
Ribulose-5-P Synthetase | Arabino-3-hexulose-6-P → Formaldehyde + D-Ribulose 5-phosphate | cytosol | - | YT_bin_34_GM001590 | -